output_pathwaytools_LF82 (PaulineGHG/aucomana): ubiquinol-8 biosynthesis (eukaryotic)
Organism: an organism or community that the file does not name
3 reactions and 3 genes.

1. 2-octaprenyl-6-methoxyphenol hydroxylase
   2-methoxy-6-(all-trans-octaprenyl)phenol + dioxygen + NADPH + H+ => 2-methoxy-6-all trans-octaprenyl-1,4-benzoquinol + H2O + NADP+  (cytosol)
   Genes: LF82_2353

2. 4-hydroxybenzoate octaprenyltransferase
   all-trans-octaprenyl diphosphate + 4-Hydroxybenzoate => 4-hydroxy-3-octaprenylbenzoate + diphosphate  (cytosol)
   Genes: LF82_2346

3. 3-demethylubiquinone-9 3-methyltransferase
   S-adenosyl-L-methionine + 3-demethylubiquinol-8 => H+ + ubiquinol-8 + S-adenosyl-L-homocysteine  (cytosol)
   Genes: LF82_2352

Genes: LF82_2353, LF82_2346, LF82_2352